# Glycine, serine and threonine metabolism - Escherichia coli O157:H7 TW14359 (EHEC)
KEGG pathway etw00260
Organism: Escherichia coli O157:H7 TW14359 (EHEC) (Prokaryotes > Bacteria > Enterobacteria > Escherichia)
Projected from a reference pathway through KEGG orthologs, so not all of it need apply to this organism.
Class: Metabolism > Amino acid metabolism

Serine is derived from 3-phospho-D-glycerate, an intermediate of glycolysis, and glycine is derived from serine. Threonine is an essential amino acid, which animals cannot synthesize. In bacteria and plants, threonine is derived from aspartate.

Threonine biosynthesis, aspartate => homoserine => threonine (module M00018, complete in this genome):
Step 1: L-Aspartate => 4-Phospho-L-aspartate. ATP + L-Aspartate <=> ADP + 4-Phospho-L-aspartate (R00480, EC 2.7.2.4). Catalysed by aspartate kinase: lysC (ECSP_5100); bifunctional aspartokinase / homoserine dehydrogenase 1: ECSP_0002; bifunctional aspartokinase / homoserine dehydrogenase 2: metL (ECSP_5010).
Step 2: 4-Phospho-L-aspartate => L-Aspartate 4-semialdehyde. L-Aspartate 4-semialdehyde + Orthophosphate + NADP+ <=> 4-Phospho-L-aspartate + NADPH + H+ (R02291, EC 1.2.1.11). Catalysed by aspartate-semialdehyde dehydrogenase: asd (ECSP_4387).
Step 3: L-Aspartate 4-semialdehyde <=> L-Homoserine. L-Homoserine + NAD+ <=> L-Aspartate 4-semialdehyde + NADH + H+ (R01773, EC 1.1.1.3). Catalysed by bifunctional aspartokinase / homoserine dehydrogenase 1: ECSP_0002; bifunctional aspartokinase / homoserine dehydrogenase 2: metL. Alternatively: L-Homoserine + NADP+ <=> L-Aspartate 4-semialdehyde + NADPH + H+ (R01775, EC 1.1.1.3). Catalysed by bifunctional aspartokinase / homoserine dehydrogenase 1: ECSP_0002; bifunctional aspartokinase / homoserine dehydrogenase 2: metL.
Step 4: L-Homoserine => O-Phospho-L-homoserine. ATP + L-Homoserine <=> ADP + O-Phospho-L-homoserine (R01771, EC 2.7.1.39). Catalysed by homoserine kinase: ECSP_0003.
Step 5: O-Phospho-L-homoserine => L-Threonine. O-Phospho-L-homoserine + H2O <=> L-Threonine + Orthophosphate (R01466, EC 4.2.3.1). Catalysed by threonine synthase: thrC (ECSP_0004).

Serine biosynthesis, glycerate-3P => serine (module M00020, complete in this genome):
Step 1: 3-Phospho-D-glycerate <=> 3-Phosphonooxypyruvate. 3-Phospho-D-glycerate + NAD+ <=> 3-Phosphonooxypyruvate + NADH + H+ (R01513, EC 1.1.1.95). Catalysed by D-3-phosphoglycerate dehydrogenase / 2-oxoglutarate reductase: serA (ECSP_3880).
Step 2: 3-Phosphonooxypyruvate <=> O-Phospho-L-serine. O-Phospho-L-serine + 2-Oxoglutarate <=> 3-Phosphonooxypyruvate + L-Glutamate (R04173, EC 2.6.1.52). Catalysed by phosphoserine aminotransferase: serC (ECSP_1011).
Step 3: O-Phospho-L-serine => L-Serine. O-Phospho-L-serine + H2O <=> L-Serine + Orthophosphate (R00582, EC 3.1.3.3). Catalysed by phosphoserine phosphatase: serB (ECSP_5470).

Betaine biosynthesis, choline => betaine (module M00555, complete in this genome):
Step 1: Choline => Betaine aldehyde. Choline + Acceptor <=> Betaine aldehyde + Reduced acceptor (R01025, EC 1.1.99.1). Catalysed by choline dehydrogenase: betA (ECSP_0366).
Step 2: Betaine aldehyde => Betaine. Betaine aldehyde + NAD+ + H2O <=> Betaine + NADH + 2 H+ (R02565, EC 1.2.1.8). Catalysed by betaine-aldehyde dehydrogenase: betB (ECSP_0367). Alternatively: Betaine aldehyde + NADP+ + H2O <=> Betaine + NADPH + 2 H+ (R02566, EC 1.2.1.8). Catalysed by betaine-aldehyde dehydrogenase: betB.

Glycine cleavage system (module M00621, complete in this genome):
Step 1: Glycine + Lipoylprotein <=> [Protein]-S8-aminomethyldihydrolipoyllysine + CO2 (R03425, EC 1.4.4.2). Catalysed by glycine cleavage system P protein (glycine dehydrogenase): gcvP (ECSP_3870).
Step 2: [Protein]-S8-aminomethyldihydrolipoyllysine + Tetrahydrofolate <=> Dihydrolipoylprotein + 5,10-Methylenetetrahydrofolate + Ammonia (R04125, EC 2.1.2.10). Catalysed by glycine cleavage system T protein (aminomethyltransferase): gcvT (ECSP_3872).
Step 3: Dihydrolipoylprotein => Lipoylprotein. Dihydrolipoylprotein + NAD+ <=> Lipoylprotein + NADH + H+ (R03815, EC 1.8.1.4). Catalysed by dihydrolipoyl dehydrogenase: lpd (ECSP_0117).
Step 4: From the substrate of step 2: Glycine + Tetrahydrofolate => Ammonia + 5,10-Methylenetetrahydrofolate. Glycine + Tetrahydrofolate + NAD+ <=> 5,10-Methylenetetrahydrofolate + Ammonia + CO2 + NADH + H+ (R01221, EC 1.4.1.27). Catalysed by glycine cleavage system P protein (glycine dehydrogenase): gcvP; dihydrolipoyl dehydrogenase: lpd; glycine cleavage system T protein (aminomethyltransferase): gcvT; glycine cleavage system H protein: gcvH (ECSP_3871).

Further reactions:
* Glycine <=> L-Serine. 5,10-Methylenetetrahydrofolate + Glycine + H2O <=> Tetrahydrofolate + L-Serine (R00945, EC 2.1.2.1). Catalysed by glycine hydroxymethyltransferase: glyA (ECSP_3495).
* L-Serine => Pyruvate. L-Serine <=> Pyruvate + Ammonia (R00220, EC 4.3.1.17, 4.3.1.19). Catalysed by L-serine dehydratase: sdaA (ECSP_2387), sdaB (ECSP_3749), tdcG (ECSP_4084); threonine dehydratase: tdcB (ECSP_4089), ilvA (ECSP_4821).
* L-Threonine <=> Glycine. L-Threonine <=> Glycine + Acetaldehyde (R00751, EC 4.1.2.48). Catalysed by threonine aldolase: ltaE (ECSP_0975).
* Glycine <=> L-2-Amino-3-oxobutanoic acid. Acetyl-CoA + Glycine <=> CoA + L-2-Amino-3-oxobutanoic acid (R00371, EC 2.3.1.29). Catalysed by glycine C-acetyltransferase: kbl (ECSP_4614).
* Glycine <=> L-Allothreonine. L-Allothreonine <=> Glycine + Acetaldehyde (R06171, EC 4.1.2.48). Catalysed by threonine aldolase: ltaE.
* L-Allothreonine => L-2-Amino-3-oxobutanoic acid. L-Allothreonine + NADP+ <=> L-2-Amino-3-oxobutanoic acid + NADPH + H+ (R10851, EC 1.1.1.381). Catalysed by 3-hydroxy acid dehydrogenase / malonic semialdehyde reductase: ydfG (ECSP_2026).
* L-Threonine => 2-Oxobutanoate. L-Threonine <=> 2-Oxobutanoate + Ammonia (R00996, EC 4.3.1.19). Catalysed by threonine dehydratase: tdcB, ilvA.
* L-Threonine => L-2-Amino-3-oxobutanoic acid. L-Threonine + NAD+ <=> L-2-Amino-3-oxobutanoic acid + NADH + H+ (R01465, EC 1.1.1.103). Catalysed by threonine 3-dehydrogenase: tdh (ECSP_4613).
* L-Serine <=> D-Serine (R00589, EC 5.1.1.10). Catalysed by amino-acid racemase: ygeA (ECSP_3793).
* D-Serine <=> Pyruvate. D-Serine <=> Pyruvate + Ammonia (R00221, EC 4.3.1.18). Catalysed by D-serine dehydratase: dsdA (ECSP_3315).
* L-Serine => Phosphatidylserine. CDP-diacylglycerol + L-Serine <=> CMP + Phosphatidylserine (R01800, EC 2.7.8.8). Catalysed by CDP-diacylglycerol---serine O-phosphatidyltransferase: pssA (ECSP_3532).
* L-Serine => L-Tryptophan. L-Serine + Indoleglycerol phosphate <=> L-Tryptophan + D-Glyceraldehyde 3-phosphate + H2O (R02722, EC 4.2.1.20). Catalysed by tryptophan synthase alpha chain: trpA (ECSP_1779); tryptophan synthase beta chain: trpB (ECSP_1780).
* D-Glycerate <=> Hydroxypyruvate. D-Glycerate + NAD+ <=> Hydroxypyruvate + NADH + H+ (R01388, EC 1.1.1.81). Catalysed by glyoxylate/hydroxypyruvate/2-ketogluconate reductase: ghrB (ECSP_4549); glyoxylate/hydroxypyruvate reductase: ycdW (ECSP_1334).
* D-Glycerate <=> Hydroxypyruvate. D-Glycerate + NADP+ <=> Hydroxypyruvate + NADPH + H+ (R01392, EC 1.1.1.79, 1.1.1.81). Catalysed by glyoxylate/hydroxypyruvate/2-ketogluconate reductase: ghrB; glyoxylate/hydroxypyruvate reductase: ycdW.
* D-Glycerate => 2-Phospho-D-glycerate. D-Glycerate + ATP <=> 2-Phospho-D-glycerate + ADP (R08572, EC 2.7.1.165). Catalysed by glycerate 2-kinase: glxK (ECSP_0588), garK (ECSP_4095).
* 2-Phospho-D-glycerate <=> 3-Phospho-D-glycerate (R01518, EC 5.4.2.11, 5.4.2.12). Catalysed by 2,3-bisphosphoglycerate-dependent phosphoglycerate mutase: gpmA (ECSP_0807); 2,3-bisphosphoglycerate-independent phosphoglycerate mutase: gpmI (ECSP_4609); 2,3-bisphosphoglycerate-dependent phosphoglycerate mutase: ytjC (ECSP_5478).

Compounds on the reference map, across all species:
CO2; Ammonia; Pyruvate; Glycine; Glyoxylate; L-Aspartate; L-Serine; L-Tryptophan; L-Cysteine; Tetrahydrofolate; 2-Oxobutanoate; Choline; 5,10-Methylenetetrahydrofolate; Hydroxypyruvate; L-Threonine; 3-Phospho-D-glycerate; Sarcosine; D-Glycerate; L-Homoserine; Creatine; 5-Aminolevulinate; L-Aspartate 4-semialdehyde; Methylglyoxal; Betaine aldehyde; Guanidinoacetate; 2-Phospho-D-glycerate; Betaine; D-Serine; 1,3-Diaminopropane; O-Phospho-L-serine; N,N-Dimethylglycine; O-Phospho-L-homoserine; [Protein]-S8-aminomethyldihydrolipoyllysine; D-Lombricine; Aminoacetone; Lipoylprotein; L-Cystathionine; Phosphatidylserine; N-Phospho-D-lombricine; Dihydrolipoylprotein; 4-Phospho-L-aspartate; (R)-1-Aminopropan-2-ol; 3-Phosphonooxypyruvate; L-2,4-Diaminobutanoate; L-2-Amino-3-oxobutanoic acid; Hydroxyacetone; L-Allothreonine; Ectoine; N(gamma)-Acetyldiaminobutyrate; 5-Hydroxyectoine; N(alpha)-Acetyl-L-2,4-diaminobutyrate

Modules complete in this genome:
* Serine biosynthesis, glycerate-3P => serine (M00020)
* Threonine biosynthesis, aspartate => homoserine => threonine (M00018)
* Betaine biosynthesis, choline => betaine (M00555)
* Glycine cleavage system (M00621)
